Pentose phosphate pathway in an organism or community that the file does not name
Subsystem of SRR9274702.asm1 (Gibbons-Lab/2021_microbiome_course_data), a genome-scale metabolic model of an organism or community that the file does not name. It holds 14 reactions and 12 genes.
The model file names no subsystems; reactions are grouped by the subsystem or pathway that their identifiers have in BiGG, VMH, KEGG or MetaCyc, so a group may be only a fragment of its pathway.

1. Sedoheptulose 1,7-bisphosphate D-glyceraldehyde-3-phosphate-lyase, EC 4.1.2.13
   Sedoheptulose 1,7-bisphosphate <-> Dihydroxyacetone phosphate + D-Erythrose 4-phosphate  (cytosol)
   Genes: k141_55_75

2. Transaldolase, EC 2.2.1.2
   Glyceraldehyde 3-phosphate + Sedoheptulose 7-phosphate <-> D-Erythrose 4-phosphate + D-Fructose 6-phosphate  (cytosol)
   Genes: k141_11_47

3. Transketolase, EC 2.2.1.1
   D-Erythrose 4-phosphate + D-Xylulose 5-phosphate <-> D-Fructose 6-phosphate + Glyceraldehyde 3-phosphate  (cytosol)
   Genes: k141_11_46

4. Transketolase, EC 2.2.1.1
   Alpha-D-Ribose 5-phosphate + D-Xylulose 5-phosphate <-> Glyceraldehyde 3-phosphate + Sedoheptulose 7-phosphate  (cytosol)
   Genes: k141_11_46

5. Glucose 6-phosphate dehydrogenase, EC 1.1.1.363, 1.1.1.49
   D-Glucose 6-phosphate + NADP+ <-> 6-phospho-D-glucono-1,5-lactone + H+ + NADPH  (cytosol)
   Genes: k141_28_99

6. 6-phosphogluconolactonase, EC 3.1.1.31
   6-phospho-D-glucono-1,5-lactone + H2O -> 6-Phospho-D-gluconate + H+  (cytosol)
   Genes: k141_28_101 or k141_28_99 or k141_65_158

7. 6-phosphogluconate dehydratase, EC 4.2.1.12
   6-Phospho-D-gluconate -> 2-Dehydro-3-deoxy-D-gluconate 6-phosphate + H2O  (cytosol)
   Genes: k141_26_6

8. 2-dehydro-3-deoxy-phosphogluconate aldolase, EC 4.1.2.14, 4.1.2.55
   2-Dehydro-3-deoxy-D-gluconate 6-phosphate -> Glyceraldehyde 3-phosphate + Pyruvate  (cytosol)

9. Phosphogluconate dehydrogenase, EC 1.1.1.351, 1.1.1.44
   6-Phospho-D-gluconate + NADP+ -> CO2 + NADPH + D-Ribulose 5-phosphate  (cytosol)
   Genes: k141_28_102

10. Ribulose 5-phosphate 3-epimerase, EC 5.1.3.1
   D-Ribulose 5-phosphate <-> D-Xylulose 5-phosphate  (cytosol)
   Genes: k141_31_12

11. Phosphoketolase (xylulose-5-phosphate utilizing)
   Phosphate + D-Xylulose 5-phosphate -> Acetyl phosphate + Glyceraldehyde 3-phosphate + H2O  (cytosol)
   Genes: k141_1_21

12. Ribose-5-phosphate isomerase, EC 5.3.1.6
   Alpha-D-Ribose 5-phosphate <-> D-Ribulose 5-phosphate  (cytosol)
   Genes: k141_47_110

13. Glucose 6 phosphate isomerase, EC 5.1.3.15, 5.3.1.9
   D-Glucose 6-phosphate <-> Beta D glucose 6 phosphate  (cytosol)
   Genes: k141_63_28

14. Beta-D-Glucose-6-phosphate NADP+ 1-oxoreductase, EC 1.1.1.363, 1.1.1.49
   Beta D glucose 6 phosphate + NADP+ -> 6-phospho-D-glucono-1,5-lactone + H+ + NADPH  (cytosol)
   Genes: k141_28_99